One subsystem of filtered-Reactions.tbl (DriesClose/Validation-PaRMMoSaHN), a genome-scale metabolic model of an organism or community that the file does not name: 16 reactions and 8 genes.

reaction | equation | compartment | EC | gene rule | PMID
acetyl-CoA:oxaloacetate C-acetyltransferase (thioester-hydrolysing) | H2O + Acetyl-CoA + Oxaloacetate => H+ + CoA + Citrate | cytosol | 2.3.3.3, 2.3.3.16, 2.3.3.1, 4.1.3.7 | EABAIN_06445 | -
citrate hydroxymutase | Citrate <=> Isocitrate | cytosol | 4.2.1.3, 4.2.1.4 | EABAIN_03350 | -
Isocitrate:NAD+ oxidoreductase (decarboxylating) | NAD + Isocitrate => CO2 + NADH + 2-Oxoglutarate | cytosol | 1.1.1.87, 1.1.1.286 | EABAIN_03355 or EABAIN_06450 | -
isocitrate hydro-lyase (cis-aconitate-forming) | Isocitrate <=> H2O + cis-Aconitate | cytosol | 4.2.1.3, 4.2.1.4 | EABAIN_03350 | -
citrate hydro-lyase (cis-aconitate-forming) | Citrate <=> H2O + cis-Aconitate | cytosol | 4.2.1.3, 4.2.1.4 | EABAIN_03350 | -
isocitrate hydro-lyase (cis-aconitate-forming) | D-threo-Isocitric acid <=> H2O + cis-Aconitate | cytosol | 4.2.1.3, 4.2.1.4 | EABAIN_03350 | -
isocitrate hydro-lyase (cis-aconitate-forming) | D-erythro-Isocitric acid <=> H2O + cis-Aconitate | cytosol | 4.2.1.3, 4.2.1.4 | EABAIN_03350 | -
citrate hydroxymutase | Citrate <=> D-threo-Isocitric acid | cytosol | 4.2.1.3, 4.2.1.4 | EABAIN_03350 | -
citrate hydroxymutase | Citrate <=> D-erythro-Isocitric acid | cytosol | 4.2.1.3, 4.2.1.4 | EABAIN_03350 | -
(S)-malate hydro-lyase (fumarate-forming) | L-Malate <=> H2O + Fumarate | cytosol | 4.2.1.2 | - | -
fumarate reductase | Fumarate + Menaquinol 8 => Succinate + Menaquinone 8 | cytosol | 1.3.5.1 | (EABAIN_02060 or EABAIN_06650 or EABAIN_06655) and EABAIN_06000 | -
fumarate reductase complex (i.e. FRD, involved in anaerobic respiration, repressed in aerobic respiration) | Succinate + Ubiquinone-8 => Fumarate + Ubiquinol-8 | cytosol | 1.3.5.1 | - | -
fumarate reductase | Fumarate + 2-Demethylmenaquinol 8 => Succinate + 2-Demethylmenaquinone 8 | cytosol | 1.3.5.1 | (EABAIN_02060 or EABAIN_06650 or EABAIN_06655) and EABAIN_06000 | -
Succinic dehydrogenase | Succinate + Ubiquinone-6 => Fumarate + Ubiquinol-6 | cytosol | 1.3.5.1 | - | -
succinate dehydrogenase (menaquinol 7:0 proton) | Fumarate [cytosol] + mql7 [extracellular space] <=> Succinate [cytosol] + Menaquinone 7 [extracellular space] | several | 1.3.5.1 | (EABAIN_02060 or EABAIN_06650 or EABAIN_06655) and EABAIN_06000 | -
succinate dehydrogenase (methylmenaquinol 7: 0proton) | Fumarate [cytosol] + methymenaquinol 7 [extracellular space] => Succinate [cytosol] + methylmenaquinone 7 [extracellular space] | several | 1.3.5.1 | (EABAIN_02060 or EABAIN_06650 or EABAIN_06655) and EABAIN_06000 | -

Subsystem: TCA cycle II (plants and fungi)